D-Arginine and D-ornithine metabolism in an organism or community that the file does not name
Subsystem of JX_bin_26_pep (JianfengLiu1/Biohydrogen_GEMs_iMeta), a genome-scale metabolic model of an organism or community that the file does not name. It holds 4 reactions.
The model file names no subsystems; reactions are grouped by the subsystem or pathway that their identifiers have in BiGG, VMH, KEGG or MetaCyc, so a group may be only a fragment of its pathway.

1. ORNR
   Ornithine => D-Ornithine + H+  (cytosol)

2. O45AM
   D-Ornithine => (2R,4S)-2,4-diaminopentanoate  (cytosol)

3. DOP1
   (2R,4S)-2,4-diaminopentanoate + H2O + NADP+ => 2-amino-4-oxopentanoate + NADPH + Ammonium  (cytosol)

4. A24T
   2-amino-4-oxopentanoate + CoA => Acetyl-CoA + D-Alanine  (cytosol)